Reactions with no subsystem in Listeria monocytogenes serotype 1/2a str. 10-0933
Subsystem of 1196169.3 (emmamglass/PATHGENN), a genome-scale metabolic model of Listeria monocytogenes serotype 1/2a str. 10-0933. It holds 94 reactions and 148 genes.
Gene identifiers with a prefix, such as asoc:CB4_03438, appear to be sequence matches in KEGG and can belong to other species.

1. Pled, EC 2.7.7.65
   2 GTP <-> cdiGMP + 2 PPi + 2 H+  (cytosol)
   Genes: asoc:CB4_03438 or pca:Pcar_1042 or hmr:Hipma_0333 or rpod:E0E05_07375 or kst:KSMBR1_1896 or pep:AQ505_20000 or arp:NIES39_C01090 or mmaz:MmTuc01_3093 or geb:GM18_3068 or gba:J421_2715 or mbu:Mbur_1899 or gpi:GPICK_00345 or noh:G5V57_28515

2. Phosphodiesterase (Misleading), EC 3.1.4.52
   H2O + cdiGMP <-> 5'-Phosphoguanylyl(3'->5')guanosine + H+  (cytosol)
   Genes: salh:HMF8227_02526 or ecp:ECP_2965 or setc:CFSAN001921_24510 or zdf:AN401_00140

3. Glycodeoxycholate amidohydrolase, EC 3.5.1.24
   Glycodeoxycholate + H2O <-> Deoxycholate + Glycine  (cytosol)
   Genes: lmo:lmo2067

4. Protein biosynthesis
   0.5 L-Alanine + 0.25 L-Arginine + 0.5 L-Asparagine + 0.5 L-Aspartate + 0.05 L-Cysteine + 0.25 L-Glutamine + 0.5 L-Glutamate + 0.5 Glycine + 0.05 L-Histidine + 0.5 L-Isoleucine + 0.5 L-Leucine + 0.5 L-Lysine + 0.25 L-Methionine + 0.5 L-Phenylalanine + 0.25 L-Proline + 0.5 L-Serine + 0.5 L-Threonine + 0.05 L-Tryptophan + 0.25 L-Tyrosine + 0.5 L-Valine + H2O + 20 ATP -> Protein biosynthesis + 20 ADP + 20 Phosphate  (cytosol)

5. Biomass Reaction
   0.4 Protein biosynthesis + 0.15 RNA transcription + 0.05 DNA replication + 0.05 Lipid + 0.2 Cell Wall polymer + 0.2 Cofactor Pool + 20 H2O + 20 ATP -> Biomass + 20 ADP + 20 Phosphate  (cytosol)

6. Taurodeoxycholate amidohydrolase, EC 3.5.1.24
   Taurodeoxycholate + H2O <-> Taurine + Deoxycholate  (cytosol)
   Genes: lmo:lmo2067

7. N-Acetylmuramoyl-Ala amidohydrolase, EC 3.5.1.28
   N-Acetylmuramoyl-Ala + H2O <-> N-Acetyl-D-muramoate + L-Alanine  (cytosol)
   Genes: lmn:LM5578_2889 or bmq:BMQ_3195 or meku:HUW50_11945 or cdj:BFC22_03470 or btf:YBT020_15410 or bcx:BCA_1108 or spdr:G6053_04160 or carc:NY10_944 or micg:GJV80_20440 or vac:E4Z98_09110 or ssr:SALIVB_1124 or roc:HF520_02550 or lmo:lmo1521 or non:NOS3756_29020 or lmo:lmo2558 or aun:AWM73_00700

8. 2-Methyl-3-oxopropanoate:NAD+ oxidoreductase (CoA-propanoylating), EC 1.2.1.27
   3-Oxo-2-methylpropanoate + NAD + CoA <-> NADH + CO2 + Propionyl-CoA  (cytosol)
   Genes: lmt:LMRG_00076

9. ATP:adenylylsulfate 3'-phosphotransferase, EC 2.7.1.25
   Adenylylselenate + ATP <-> 3'-Phosphoadenylylselenate + ADP + H+  (cytosol)
   Genes: pmob:HG718_01310 or bsk:BCA52141_I1379 or rpe:RPE_1761 or dvn:HQ394_03370 or fer:FNB15_04195 or nio:NITINOP_1277

10. 6-Phospho-Beta-D-Glucosyl-(1->4)-D-Glucose 6-Phosphoglucohydrolase, EC 3.2.1.86
   cellobiose 6-phoshate + H2O <-> beta-D-Glucose + beta-D-Glucose 6-phosphate  (cytosol)
   Genes: lmo:lmo0739 or lmn:LM5578_0316 or lmo:lmo0574 or lmo:lmo2761 or lmo:lmo2771 or lmn:LM5578_0357 or lmos:LMOSLCC7179_0252 or sof:NCTC11214_02786 or lmn:LM5578_0998 or lmo:lmo0536 or lmn:LM5578_0549 or lmoe:BN418_0341 or lmo:lmo0018

11. R08125, EC 3.5.-.-
   Fructoselysine 6-phosphate + H2O <-> D-Lysine + beta-D-Glucose 6-phosphate  (cytosol)
   Genes: alf:CFBP5473_24040

12. menaquinol:O2 oxidoreductase (H+-transporting), EC 1.10.3.12
   O2 + 2 Menaquinol <-> 2 H2O + 2 mql7  (cytosol)
   Genes: lmf:LMOf2365_0019 or lmo:lmo0015 or lmn:LM5578_3009 or lmj:LMOG_01617

13. [enzyme]-S-sulfanylcysteine:tRNA-uridine sulfurtransferase(ATP-hydrolysing), EC 2.8.1.4
   tRNA uridine + C15812 + ATP <-> tRNA containing s2U + C15811 + PPi + AMP  (cytosol)
   Genes: lmo:lmo1512

14. 3'(2'),5'-BISPHOSPHATE-NUCLEOTIDASE-RXN, EC 3.1.3.7
   Adenosine 3-5-bisphosphate + H2O -> Phosphate + AMP  (cytosol)
   Genes: lmo:lmo1575 or dal:Dalk_2742 or plz:S4054249_14220 or mrb:Mrub_0480

15. tRNA-guanine:queuine tRNA-ribosyltransferase, EC 2.4.2.29
   Base Q + tRNA guanine <-> tRNA queuine + Guanine  (cytosol)
   Genes: psf:PSE_3210 or lmo:lmo1530

16. dTDPglucose 4-epimerase, EC 5.1.3.2
   dTDPglucose <-> dTDP-galactose  (cytosol)
   Genes: mcl:MCCL_0656 or nin:NADRNF5_2114 or lmo:lmo2477

17. 4-O-beta-D-mannopyranosyl-D-glucopyranose:phosphate alpha-D-mannosyltransferase, EC 2.4.1.281
   D-Mannose1-phosphate + ALPHA-D-GLUCOSE -> (Glc)1 (Man)1 + Phosphate  (cytosol)
   Genes: ahk:NCTC10172_01382

18. CTP:tRNA cytidylyltransferase, EC 2.7.7.72
   tRNA with a 3' cytidine + CTP <-> tRNA with a 3' CC + PPi + H+  (cytosol)
   Genes: cni:Calni_0967 or hmo:HM1_1881 or lhg:JMUB5056_1365 or lmn:LM5578_2106

19. ATP:tRNA adenylyltransferase, EC 2.7.7.72
   tRNA with a 3' CC + ATP <-> tRNA with a 3' CCA end + PPi + H+  (cytosol)
   Genes: cni:Calni_0967 or hmo:HM1_1881 or lhg:JMUB5056_1365 or lmn:LM5578_2106

20. NADH:(quinone-acceptor) oxidoreductase, EC 1.6.5.2
   Vitamin K + NADH + H+ <-> Reduced Vitamin K + NAD  (cytosol)
   Genes: dgi:Desgi_2643 or lmon:LMOSLCC2376_0436 or cpip:CJF12_05165 or lmt:LMRG_02813

21. Cytochrome C Oxidase, EC 1.7.2.1, 1.9.3.1
   4 Cytochrome c2+ + O2 + 4 H+ <-> 4 Cytochrome c3+ + 2 H2O  (cytosol)
   Genes: dex:HWD60_17585 or hhy:Halhy_4875

22. glutathione-disulfide reductase, EC 1.8.1.7
   NADH + H+ + Oxidized glutathione <-> NAD + 2 GSH  (cytosol)
   Genes: lmn:LM5578_1574 or lmn:LM5578_0987

23. Fructokinase, EC 2.7.1.1, 2.7.1.4
   ATP + D-Fructose <-> ADP + H+ + D-fructose-6-phosphate  (cytosol)
   Genes: lmt:LMRG_02784

24. 2-dehydro-L-idonate:NADP+ 5-oxidoreductase, EC 1.1.1.274
   2-Dehydro-D-galactonate + NADP <-> 2,5-diketo-D-gluconate + NADPH + H+  (cytosol)
   Genes: nsl:BOX37_03250 or sbh:SBI_02740 or aori:SD37_31385 or lmoe:BN418_3074

25. Hydrogen Sulfide Nadp Oxidoreductase
   3 H2O + NADP + H2S <-> Sulfite + NADPH + 5 H+  (cytosol)
   Genes: rpc:RPC_0660 or vni:VIBNI_B0047

26. O3-Acetyl-L-serine acetate-lyase (adding hydrogen sulfide), EC 2.5.1.47, 2.5.1.49
   H2S2O3 + O-Acetyl-L-serine + trdrd <-> Acetate + H+ + Sulfite + L-Cysteine + trdox  (cytosol)
   Genes: lmo:lmo0595 or lmo:lmo0223 or tpi:TREPR_0229

27. O-Succinylhomoserine (Thiol)-Lyase, EC 2.5.1.48
   L-Cysteine + O-Succinyl-L-homoserine -> Cystathionine + Succinate + H+  (cytosol)
   Genes: lmo:lmo1680

28. thiazole phosphate synthesis
   ATP + L-Tyrosine + L-Cysteine + 1-deoxy-D-xylulose5-phosphate -> 4-Hydroxy-benzylalcohol + H2O + CO2 + PPi + AMP + L-Alanine + 2 H+ + 4-Methyl-5--2-phosphoethyl-thiazole  (cytosol)

29. 4-hydroxy-benzyl-alcohol dehydrogenase
   NAD + 4-Hydroxy-benzylalcohol -> NADH + H+ + p-Hydroxybenzaldehyde  (cytosol)

30. Atp:L-Selenomethione S-Adenosyltransferase, EC 2.5.1.6
   H2O + ATP + Selenomethionine <-> Se-Adenosylselenomethionine + Phosphate + PPi + H+  (cytosol)
   Genes: lmt:LMRG_01303

31. Cyanoglycoside glucohydrolase, EC 3.2.1.21
   Cyanoglycoside + H2O <-> Cyanohydrin + D-Glucose  (cytosol)
   Genes: lmos:LMOSLCC7179_2752 or now:GBF35_11770 or lmon:LMOSLCC2376_1686 or noa:BKM31_32915 or lms:LMLG_2617

32. (S)-2-Acetolactate pyruvate-lyase (carboxylating), EC 2.2.1.6
   2-Hydroxyethyl-ThPP + Pyruvate <-> (2S)-2-hydroxy-2-methyl-3-oxobutanoate + TPP  (cytosol)
   Genes: lmn:LM5578_2208 or lmo:lmo1985 or lmo:lmo1984

33. (S)-2-Aceto-2-hydroxybutanoate pyruvate-lyase (carboxylating), EC 2.2.1.6
   2-Oxobutyrate + 2-Hydroxyethyl-ThPP <-> 2-Aceto-2-hydroxybutanoate + TPP  (cytosol)
   Genes: lmn:LM5578_2208 or lmo:lmo1985 or lmo:lmo1984

34. 2-Acetolactate pyruvate-lyase (carboxylating), EC 2.2.1.6
   Pyruvate + 2-Hydroxyethyl-ThPP <-> TPP + ALCTT  (cytosol)
   Genes: lmn:LM5578_2208 or lmo:lmo1985 or lmo:lmo1984

35. acetyl-CoA:phosphinothricin N-acetyltransferase, EC 2.3.1.183
   L-2-Amino-4-(hydroxymethylphosphinyl)butanoate + Acetyl-CoA <-> N-Acetylphinothricin + CoA + H+  (cytosol)
   Genes: saly:E8E00_06170

36. Glucose 6-Phosphate Dehydrogenase (G6P-A), EC 1.1.1.49
   NADP + 6-O-phosphonato-alpha-D-glucopyranose <-> NADPH + H+ + 6-phospho-D-glucono-1-5-lactone  (cytosol)
   Genes: lmn:LM5578_2179

37. precorrin-6Y C5,15-methyltransferase (decarboxylating), EC 2.1.1.132
   Cobalt-precorrin 6B + 2 S-Adenosyl-L-methionine <-> Cobalt-precorrin 8 + CO2 + 2 S-Adenosyl-homocysteine + H+  (cytosol)
   Genes: sso:SSO2303 or lmo:lmo1196 or lmo:lmo1195

38. Nicotinate Nucleotide Pyrophosphate Phosphoribosyltransferase Carboxylating
   H+ + 5 PRPP + 3 Quinolinate -> 13 CO + 6 PPi + 3 Nicotinate ribonucleotide  (cytosol)
   Genes: lmo:lmo2024

39. Aconitate Hydratase, Glyoxysome, EC 4.2.1.3
   Citrate <-> Isocitrate  (cytosol)
   Genes: lmn:LM5578_1788

40. ATP:N-acetyl-D-glucosamine 1-phosphotransferase, EC 2.7.1.162
   ATP + N-Acetyl-beta-D-glucosamine <-> 2-acetamido-2-deoxy-1-O-phosphonato-alpha-D-glucopyranose + ADP + H+  (cytosol)
   Genes: mro:MROS_1678 or labp:FJ695_01545

41. 4-(phosphonooxy)threonine:NAD oxidoreductase, EC 1.1.1.262
   NAD + 4-(Phosphonooxy)-threonine -> NADH + CO2 + 3-Amino-2-oxopropyl phosphate  (cytosol)
   Genes: rhj:HZY79_12550

42. Methanol Hydrogen Peroxide Oxidoreductase, EC 1.11.1.21, 1.11.1.6, 1.11.1.7
   Methanol + H2O2 -> Formaldehyde + 2 H2O  (cytosol)
   Genes: lmt:LMRG_01912 or rsa:RSal33209_0845

43. N-acyl-L-homoserine-lactone lactonohydrolase, EC 3.1.1.81
   N-Acyl-L-homoserine lactone + H2O <-> N-Acyl-L-homoserine + H+  (cytosol)
   Genes: gac:GACE_1504

44. Purine-Nucleoside:Phosphate Ribosyltransferase, EC 2.4.2.1
   Purine + Ribose 1-phosphate -> Nebularine + Phosphate  (cytosol)
   Genes: lmo:lmo1953 or lmo:lmo1856

45. Dihydrolipoyllysine-Residue (2-Methylpropanoyl)Transferase, Isovaleryl-Coa Forming, EC 2.3.1.168
   S-(3-Methylbutanoyl)-dihydrolipoamide + CoA <-> Isovaleryl-CoA + Dihydrolipoamide  (cytosol)
   Genes: lmn:LM5578_1514

46. Dihydrolipoamide Dehydrogenase, EC 1.8.1.4
   Dihydrolipoamide + NAD <-> Lipoamide + NADH + H+  (cytosol)
   Genes: lmo:lmo1055 or lmt:LMRG_00821

47. 3-Methyl-2-Oxobutanoate:Lipoamide Oxidoreductase(Decarboxylating And Acceptor-2-Methylpropanoylating), EC 1.2.4.4
   3-Methyl-2-oxobutanoate + H+ + Lipoamide -> S-(2-Methylpropionyl)-dihydrolipoamide + CO2  (cytosol)
   Genes: lmo:lmo1372 or sta:STHERM_c19760 or lmn:LM5578_1513

48. 2-oxoisovalerate dehydrogenase, putative / 3-methyl-2-oxobutanoate dehydrogenase, putative / branched-chain alpha-keto acid dehydrogenase E1 alpha subunit, putative, EC 1.2.4.4
   2-Oxo-3-methylvalerate + H+ + Lipoamide <-> S-(2-Methylbutanoyl)-dihydrolipoamide + CO2  (cytosol)
   Genes: lmo:lmo1372 or sta:STHERM_c19760 or lmn:LM5578_1513

49. Dihydrolipoyllysine-Residue (2-Methylpropanoyl)Transferase, 2-Methylbutanoyl-Coa Forming, EC 2.3.1.168
   CoA + S-(2-Methylbutanoyl)-dihydrolipoamide <-> 2-Methylbutyryl-CoA + Dihydrolipoamide  (cytosol)
   Genes: lmn:LM5578_1514

50. PYRUVATEDECARB-RXN, EC 1.2.4.1
   Pyruvate + H+ + Lipoamide -> CO2 + S-Acetyldihydrolipoamide  (cytosol)
   Genes: lmo:lmo1053 or lmo:lmo1052

51. Monocarboxylic acid amide amidohydrolase, EC 3.5.1.4
   Monocarboxylic acid amide + H2O <-> NH3 + Carboxylic acid  (cytosol)
   Genes: lmt:LMRG_02147 or fbt:D770_25305 or lagg:B0E33_10030 or lmos:LMOSLCC7179_0825 or vei:Veis_0353

52. R05659
   2-Inosose -> D-2,3-Diketo 4-deoxy-epi-inositol + H2O  (cytosol)
   Genes: eav:EH197_20120 or lha:LHA_0081 or aalg:AREALGSMS7_04003

53. rxn03282, EC 1.1.1.1
   5beta-Cholestane-3alpha,7alpha,26-triol + NAD <-> 3alpha,7alpha-Dihydroxy-5beta-cholestan-26-al + NADH + H+  (cytosol)
   Genes: btw:BF38_4662 or reh:H16_B1699

54. GDP-mannose:D-Glc-beta-(1->4)-Glc-alpha-1-diphospho-ditrans,octacis-undecaprenol 3-alpha-mannosyltransferase, EC 2.4.1.252
   D-Glc-beta-(1->4)-Glc-alpha-1-diphospho-ditrans,octacis-undecaprenol + GDP-mannose <-> D-Man-alpha-(1->3)-D-Glc-beta-(1->4)-D-Glc-alpha-1-diphospho-ditrans,octacis-undecaprenol + GDP  (cytosol)
   Genes: fes:HER31_17020

55. Histidinol dehydrogenase, EC 1.1.1.23
   H2O + 2 NAD + L-Histidinol <-> 2 NADH + 3 H+ + L-Histidine  (cytosol)
   Genes: lmo:lmo0567

56. Udp-Glucose:1,2-Diacyl-3-O-(Alpha-D-Glucopyranosyl)-Sn-Glycerol (1->2) Glucosyltransferase, EC 2.4.1.208
   1,2-Diacyl-3-O-(alpha-D-glucopyranosyl)-sn-glycerol + UDP-glucose <-> Glcalpha1->2Glcalpha1->3acyl2Gro + UDP  (cytosol)
   Genes: str:Sterm_3633

57. 1.3.1.10-RXN, EC 1.3.1.104, 1.3.1.39
   Acyl-[acyl-carrier protein] + NADP <-> trans-2,3-Dehydroacyl-[acyl-carrier protein] + NADPH + H+  (cytosol)
   Genes: lmo:lmo1688 or lmoe:BN418_1176

58. Zeta Carotene Hydrogen Donor Oxygen Oxidoreductase
   Neurosporene + H2 -> zeta-Carotene  (cytosol)
   Genes: lmn:LM5578_1082

59. R05617_c
   14 Farnesylfarnesylgeraniol + 37 1-4-Dihydroxy-2-naphthoate <-> 27 CO2 + 14 PPi + 135 H+ + 47 2dmmq7  (cytosol)
   Genes: cml:BN424_3470 or lmo:lmo1677

60. Acylphosphatase, EC 3.6.1.7
   H2O + 1,3-Bisphospho-D-glycerate -> Phosphate + H+ + 3-Phosphoglycerate  (cytosol)
   Genes: lmo:lmo1381

61. ferreirin:NADP+ oxidoreductase, EC 1.3.1.45
   Dehydroferreirin + NADPH + 2 H+ <-> Ferreirin + NADP  (cytosol)
   Genes: vni:VIBNI_A1944

62. Teichoic acid biosynthesis
   N-Acetyl-beta-D-mannosaminyl-1,4-N-acetyl-D- glucosaminyldiphosphoundecaprenol + CDPglycerol -> Teichoic acid + CMP  (cytosol)

63. Gram positive cell wall biosynthesis
   0.05 Teichoic acid + 1.5 generic peptidoglycan (mass) -> Cell Wall polymer  (cytosol)

64. DNA replication
   dATP + 0.5 dCTP + TTP + 0.5 dGTP + 4 ATP + H2O -> DNA replication + 4 ADP + 4 Phosphate + PPi  (cytosol)

65. glycerol-3-phosphate acyltransferase (C14:0), EC 2.3.1.15
   Glycerol-3-phosphate + Myristoyl-ACP -> 1-tetradecanoyl-sn-glycerol 3-phosphate + ACP  (cytosol)

66. 1-tetradecanoyl-sn-glycerol 3-phosphate O-acyltransferase (n-C14:0), EC 2.3.1.51
   1-tetradecanoyl-sn-glycerol 3-phosphate + H+ + Myristoyl-ACP -> 1,2-ditetradecanoyl-sn-glycerol 3-phosphate + ACP  (cytosol)

67. CDP-diacylglycerol synthetase (n-C14:0), EC 2.7.7.41
   1,2-ditetradecanoyl-sn-glycerol 3-phosphate + CTP -> CDP-1,2-ditetradecanoylglycerol + PPi + H+  (cytosol)

68. Phosphatidylglycerol synthase (n-C14:0), EC 2.7.8.5
   Glycerol-3-phosphate + CDP-1,2-ditetradecanoylglycerol -> Phosphatidylglycerophosphate ditetradecanoyl + CMP  (cytosol)

69. Lipid composition
   0.005 Phosphatidylglycerophosphate ditetradecanoyl + 0.005 Phosphatidylglycerophosphate dihexadecanoyl + 0.005 Phosphatidylglycerol dioctadecanoyl + 0.005 Diglucosyl-1,2 dipalmitoylglycerol + 0.005 Diglucosyl-1,2 dimyristoylglycerol + 0.005 Monoglucosyl-1,2 dipalmitoylglycerol + 0.005 Monoglucosyl-1,2 dimyristoylglycerol -> Lipid  (cytosol)

70. Phosphatidate phosphatase (n-C14:0), EC 3.1.3.4
   H2O + 1,2-ditetradecanoyl-sn-glycerol 3-phosphate -> Phosphate + H+ + 1,2-Diacyl-sn-glycerol ditetradecanoyl  (cytosol)

71. myristoyl-UDP-glucosyltransferase (monoglucosyl)
   1,2-Diacyl-sn-glycerol ditetradecanoyl + UDP-glucose -> Monoglucosyl-1,2 dimyristoylglycerol + UDP  (cytosol)

72. myristoyl-UDP-glucosyltransferase (diglucosyl)
   UDP-glucose + Monoglucosyl-1,2 dimyristoylglycerol -> Diglucosyl-1,2 dimyristoylglycerol + UDP  (cytosol)

73. Fatty Acid Biosynthesis (N-C18:0)
   16 NADPH + 15 H+ + Acetoacetyl-ACP + 7 Malonyl-acyl-carrierprotein- -> Octadecanoyl-ACP + 8 H2O + 16 NADP + 7 CO2 + 7 ACP  (cytosol)

74. 1-octadecanoyl-sn-glycerol 3-phosphate O-acyltransferase (n-C18:0), EC 2.3.1.51
   1-octadecanoyl-sn-glycerol 3-phosphate + 2 H+ + Octadecanoyl-ACP -> 1,2-dioctadecanoyl-sn-glycerol 3-phosphate + ACP  (cytosol)

75. CDP-diacylglycerol synthetase (n-C18:0), EC 2.7.7.41
   1,2-dioctadecanoyl-sn-glycerol 3-phosphate + CTP -> PPi + H+ + CDP-1,2-dioctadecanoylglycerol  (cytosol)

76. Phosphatidylglycerol synthase (n-C18:0), EC 2.7.8.5
   CDP-1,2-dioctadecanoylglycerol + Glycerol-3-phosphate -> CMP + Phosphatidylglycerophosphate dioctadecanoyl  (cytosol)

77. phosphatidylglycerol phosphate phosphatase (n-C18:0), EC 3.1.3.27
   Phosphatidylglycerophosphate dioctadecanoyl + H2O -> Phosphatidylglycerol dioctadecanoyl + Phosphate + H+  (cytosol)

78. glycerol-3-phosphate acyltransferase (C18:0), EC 2.3.1.15
   H+ + Glycerol-3-phosphate + Octadecanoyl-ACP -> ACP + 1-octadecanoyl-sn-glycerol 3-phosphate  (cytosol)

79. FA_Synth
   H2O + 7 ATP + 14 NADPH + 8 Acetyl-CoA + 6 H+ -> 14 NADP + 7 ADP + 7 Phosphate + 8 CoA + Palmitate  (cytosol)

80. Cofactor Pool
   0.005 Mn2+ + 0.005 Ca2+ + 0.005 K+ + 0.005 BIOT + 0.005 PAN + 0.005 Pyridoxol + 0.005 Folate + 0.005 Nicotinamide + 0.005 ABEE + 0.005 Riboflavin + 0.005 Thiamin + 0.005 Co2+ + 0.005 Mg + 0.005 Na+ + 0.005 Fe2+ + 0.005 Cl- + 0.005 Acetyl-CoA + 0.0005 CoA + 0.0005 FAD + 0.005 NAD + 0.005 NADH + 0.005 NADP + 0.005 NADPH + 0.005 ATP + 0.005 ADP + 0.5 Phosphate + 0.005 PPi + 0.005 GTP + 0.005 GDP -> Cofactor Pool  (cytosol)

81. Peptidoglycan synthesis
   Undecaprenyl-diphospho-N-acetylmuramoyl-(N-acetylglucosamine)-L-alanyl-gamma-D-glutamyl-L-lysyl-D-alanyl-D-alanine + Undecaprenyl-diphospho-N-acetylmuramoyl--N-acetylglucosamine-L-ala-D-glu-meso-2-6-diaminopimeloyl-D-ala-D-ala + 4 ATP + H2O -> generic peptidoglycan (mass) + Bactoprenyl diphosphate + 0.5 D-Alanine + 4 ADP + 4 Phosphate  (cytosol)

82. 4-amino-2-methyl-5-phosphomethylpyrimidine synthetase
   H2O + AIR -> 2 Formate + 4 H+ + 4-Amino-5-phosphomethyl-2-methylpyrimidine  (cytosol)

83. RNA transcription
   0.5 CTP + 0.5 UTP + 2 ATP + 0.5 GTP + H2O -> RNA transcription + 2 ADP + 2 Phosphate + PPi  (cytosol)

84. Hydrogen selenide:NADP+ oxidoreductase, EC 1.8.1.2
   3 H2O + 3 NADPH + Selenide -> 3 NADP + 10 H+ + Selenite  (cytosol)

85. mevalonate kinase (ctp)
   CTP + Mevalonic acid -> H+ + CDP + 5-phosphomevalonate  (cytosol)

86. Glycerol-3-Phosphate: Acyl-Coa Acyltransferase (16:0), EC 2.3.1.15
   H+ + Glycerol-3-phosphate + Palmitoyl-CoA -> CoA + 1-hexadecanoyl-sn-glycerol 3-phosphate  (cytosol)

87. palmitoyl-1-acylglycerol-3-phosphate O-acyltransferase, EC 2.3.1.51
   1-hexadecanoyl-sn-glycerol 3-phosphate + Palmitoyl-CoA -> CoA + 1,2-dihexadecanoyl-sn-glycerol 3-phosphate  (cytosol)

88. CDP-diacylglycerol synthetase (n-C16:0), EC 2.7.7.41
   1,2-dihexadecanoyl-sn-glycerol 3-phosphate + CTP -> CDP-1,2-dihexadecanoylglycerol + PPi + H+  (cytosol)

89. Phosphatidylglycerol synthase (n-C16:0), EC 2.7.8.5
   Glycerol-3-phosphate + CDP-1,2-dihexadecanoylglycerol -> Phosphatidylglycerophosphate dihexadecanoyl + CMP  (cytosol)

90. Phosphatidate phosphatase (n-C16:0), EC 3.1.3.4
   H2O + 1,2-dihexadecanoyl-sn-glycerol 3-phosphate -> 1,2-Diacyl-sn-glycerol dihexadecanoyl + Phosphate + H+  (cytosol)

91. palmitoyl-UDP-glucosyltransferase (monoglucosyl)
   UDP-glucose + 1,2-Diacyl-sn-glycerol dihexadecanoyl -> Monoglucosyl-1,2 dipalmitoylglycerol + UDP  (cytosol)

92. palmitoyl-UDP-glucosyltransferase (diglucosyl)
   UDP-glucose + Monoglucosyl-1,2 dipalmitoylglycerol -> Diglucosyl-1,2 dipalmitoylglycerol + UDP  (cytosol)

93. biotin carboxylase, EC 6.3.4.14
   Holo-[carboxylase] + ATP + H2CO3 <-> Carboxybiotin-carboxyl-carrier protein + ADP + Phosphate + H+  (cytosol)
   Genes: lmo:lmo1357

94. Acetyl-Coa Carboxylase (Biotin-Dependent), EC 6.4.1.2
   Acetyl-CoA + Carboxybiotin-carboxyl-carrier protein <-> Malonyl-CoA + Holo-[carboxylase]  (cytosol)
   Genes: lmo:lmo1573 or lmo:lmo1572